Phenylalanine, tyrosine and tryptophan biosynthesis in Spirochaeta thermophila (strain ATCC 49972 / DSM 6192 / RI 19.B1)
Subsystem of Path2Models BMID000000140398, a genome-scale metabolic model of Spirochaeta thermophila (strain ATCC 49972 / DSM 6192 / RI 19.B1). It holds 27 reactions and 28 genes.
The model assigns no subsystems; reactions are grouped by the KEGG pathway of their KEGG reaction, so a group may be only a fragment of its pathway. Arrows are two-way because the pipeline did not curate directions.

1. L-serine hydro-lyase [adding 1-C-(indol-3-yl)glycerol 3-phosphate; L-tryptophan and glyceraldehyde-3-phosphate-forming], EC 4.2.1.20
   H2O + D-glyceraldehyde 3-phosphate + L-tryptophan zwitterion <=> L-serine + (1S,2R)-1-C-(indol-3-yl)glycerol 3-phosphate(2-)  (intracellular)
   Genes: STHERM_c01840 or STHERM_c01850 or STHERM_c18760 or MetaCyc_GI3Y_184_MONOMER or MetaCyc_GI3Y_1875_MONOMER

2. (1S,2R)-1-C-(indol-3-yl)glycerol 3-phosphate D-glyceraldehyde-3-phosphate-lyase, EC 4.1.2.8, 4.2.1.20
   indole + D-glyceraldehyde 3-phosphate <=> (1S,2R)-1-C-(indol-3-yl)glycerol 3-phosphate(2-)  (intracellular)
   Genes: STHERM_c01850 or MetaCyc_GI3Y_185_MONOMER or MetaCyc_GI3Y_184_MONOMER or MetaCyc_GI3Y_1875_MONOMER

3. 1-(2-Carboxyphenylamino)-1-deoxy-D-ribulose-5-phosphate carboxy-lyase(cyclizing), EC 4.1.1.48
   H(+) + 1-(2-carboxylatophenylamino)-1-deoxy-D-ribulose 5-phosphate(3-) <=> CO(2) + H2O + (1S,2R)-1-C-(indol-3-yl)glycerol 3-phosphate(2-)  (intracellular)
   Genes: STHERM_c01830 or MetaCyc_GI3Y_183_MONOMER

4. L-arogenate:NADP+ oxidoreductase, EC 1.3.1.43, 1.3.1.78, 1.3.1.79
   CO(2) + NADPH + L-tyrosine zwitterion <=> NADP(+) + L-arogenate(1-)  (intracellular)
   Genes: MetaCyc_GI3Y_870_MONOMER

5. L-arogenate:2-oxoglutarate aminotransferase, EC 2.6.1.79
   2-oxoglutarate + L-arogenate(1-) <=> prephenate + L-glutamate  (intracellular)
   Genes: MetaCyc_GI3Y_1440_MONOMER

6. L-tyrosine:2-oxoglutarate aminotransferase, EC 2.6.1.1, 2.6.1.5, 2.6.1.57, 2.6.1.9
   2-oxoglutarate + L-tyrosine zwitterion <=> 3-(4-hydroxyphenyl)pyruvate + L-glutamate  (intracellular)
   Genes: STHERM_c13430

7. L-Tyrosine:oxygen oxidoreductase (deaminating), EC 1.4.3.2
   H(+) + H2O + dioxygen + L-tyrosine zwitterion <=> H(+) + NH4(+) + 3-(4-hydroxyphenyl)pyruvate + hydrogen peroxide  (intracellular)
   Genes: STHERM_c13430

8. L-tyrosine:pyruvate aminotransferase, EC 2.6.1.58
   pyruvate + L-tyrosine zwitterion <=> 3-(4-hydroxyphenyl)pyruvate + L-alanine zwitterion  (intracellular)
   Genes: STHERM_c13430

9. L-phenylalanine:pyruvate aminotransferase, EC 2.6.1.58
   pyruvate + L-phenylalanine <=> keto-phenylpyruvate + L-alanine zwitterion  (intracellular)
   Genes: STHERM_c13430

10. L-Phenylalanine:2-oxoglutarate aminotransferase, EC 2.6.1.1, 2.6.1.24, 2.6.1.42, 2.6.1.5, 2.6.1.57, 2.6.1.58, 2.6.1.60, 2.6.1.7, 2.6.1.9
   2-oxoglutarate + L-phenylalanine <=> keto-phenylpyruvate + L-glutamate  (intracellular)
   Genes: STHERM_c13430 or MetaCyc_GI3Y_1440_MONOMER

11. Chorismate pyruvate-lyase (amino-accepting), EC 4.1.3.27
   H(+) + anthranilate + pyruvate + L-glutamate <=> chorismate(2-) + L-glutamine zwitterion  (intracellular)
   Genes: STHERM_c01810 or STHERM_c01820 or MetaCyc_GI3Y_183_MONOMER or MetaCyc_GI3Y_181_MONOMER

12. 5-O-(1-Carboxyvinyl)-3-phosphoshikimate phosphate-lyase (chorismate-forming), EC 4.2.3.5
   chorismate(2-) + phosphate <=> 5-O-(1-carboxylatovinyl)-3-phosphonatoshikimate  (intracellular)
   Genes: STHERM_c05920 or MetaCyc_GI3Y_592_MONOMER

13. Phosphoenolpyruvate:3-phosphoshikimate 5-O-(1-carboxyvinyl)-transferase, EC 2.5.1.19
   3-phosphoshikimate + phosphoenolpyruvate <=> 5-O-(1-carboxylatovinyl)-3-phosphonatoshikimate + phosphate  (intracellular)
   Genes: STHERM_c03680 or MetaCyc_GI3Y_368_MONOMER

14. chorismate pyruvate-lyase (amino-accepting; anthranilate-forming), EC 4.1.3.27
   H(+) + anthranilate + H2O + pyruvate <=> NH4(+) + chorismate(2-)  (intracellular)
   Genes: STHERM_c01810 or STHERM_c01820

15. Chorismate pyruvatemutase, EC 5.4.99.5
   chorismate(2-) <=> prephenate  (intracellular)
   Genes: MetaCyc_GI3Y_2044_MONOMER

16. L-phenylalanine:NAD+ oxidoreductase (deaminating), EC 1.4.1.20, 1.4.1.9
   H2O + NAD(+) + L-phenylalanine <=> H(+) + NADH(2-) + NH4(+) + keto-phenylpyruvate  (intracellular)
   Genes: STHERM_c13430

17. shikimate:NAD+ 3-oxidoreductase, EC 1.1.1.-, 1.1.1.25, 1.1.1.282
   H(+) + NADH(2-) + 3-Dehydroshikimate <=> shikimate + NAD(+)  (intracellular)
   Genes: STHERM_c02970

18. ATP:shikimate 3-phosphotransferase, EC 2.7.1.71
   H(+) + 3-phosphoshikimate + ADP <=> ATP + shikimate  (intracellular)
   Genes: STHERM_c05910 or MetaCyc_GI3Y_591_MONOMER

19. Shikimate:NADP+ 3-oxidoreductase, EC 1.1.1.25, 1.1.1.282
   H(+) + NADPH + 3-Dehydroshikimate <=> NADP(+) + shikimate  (intracellular)
   Genes: STHERM_c02970 or MetaCyc_GI3Y_297_MONOMER

20. Shikimate:pyrroloquinoline-quinone 3-oxidoreductase, EC 1.1.5.8, 1.1.99.25
   3-Dehydroshikimate + pyrroloquinoline quinol(3-) <=> pyrroloquinoline quinone + shikimate  (intracellular)
   Genes: STHERM_c02970

21. L-Phenylalanine:oxygen oxidoreductase (deaminating), EC 1.4.3.2
   H2O + dioxygen + L-phenylalanine <=> NH4(+) + keto-phenylpyruvate + hydrogen peroxide  (intracellular)
   Genes: STHERM_c13430

22. L-serine hydro-lyase (adding indole; L-tryptophan-forming), EC 4.2.1.122, 4.2.1.20
   H2O + L-tryptophan zwitterion <=> indole + L-serine  (intracellular)
   Genes: STHERM_c01840 or STHERM_c18760 or STHERM_c01850 or MetaCyc_GI3Y_184_MONOMER or MetaCyc_GI3Y_1875_MONOMER

23. Phosphoenolpyruvate:D-erythrose-4-phosphate C-(1-carboxyvinyl)transferase (phosphate hydrolysing, 2-carboxy-2-oxoethyl-forming), EC 2.5.1.54, 4.1.2.15
   H2O + D-erythrose 4-phosphate(2-) + phosphoenolpyruvate <=> 7-phospho-2-dehydro-3-deoxy-D-arabino-heptonate + phosphate  (intracellular)
   Genes: STHERM_c06850 or MetaCyc_GI3Y_685_MONOMER

24. 2-Dehydro-3-deoxy-D-arabino-heptonate 7-phosphate phosphate-lyase (cyclyzing), EC 4.2.3.4, 4.6.1.3
   (-)-3-dehydroquinate + phosphate <=> 7-phospho-2-dehydro-3-deoxy-D-arabino-heptonate  (intracellular)
   Genes: STHERM_c15820 or MetaCyc_GI3Y_1582_MONOMER

25. N-(5-Phospho-D-ribosyl)anthranilate:pyrophosphate phosphoribosyl-transferase, EC 2.4.2.18
   anthranilate + 5-phosphoribosyl diphosphate <=> diphosphate(3-) + N-(5-phosphonato-beta-D-ribosyl)anthranilate  (intracellular)
   Genes: STHERM_c01820 or MetaCyc_GI3Y_182_MONOMER

26. N-(5-Phospho-beta-D-ribosyl)anthranilate ketol-isomerase, EC 5.3.1.24
   N-(5-phosphonato-beta-D-ribosyl)anthranilate <=> 1-(2-carboxylatophenylamino)-1-deoxy-D-ribulose 5-phosphate(3-)  (intracellular)
   Genes: STHERM_c01830 or MetaCyc_GI3Y_183_MONOMER

27. 3-Dehydroquinate hydro-lyase, EC 4.2.1.10
   H2O + 3-Dehydroshikimate <=> (-)-3-dehydroquinate  (intracellular)
   Genes: STHERM_c02970 or MetaCyc_GI3Y_297_MONOMER

Genes: STHERM_c01840, STHERM_c01850, STHERM_c18760, MetaCyc_GI3Y_184_MONOMER, MetaCyc_GI3Y_1875_MONOMER, STHERM_c13430, MetaCyc_GI3Y_1440_MONOMER, STHERM_c06850, MetaCyc_GI3Y_685_MONOMER, STHERM_c05920, MetaCyc_GI3Y_592_MONOMER, MetaCyc_GI3Y_185_MONOMER, STHERM_c01830, MetaCyc_GI3Y_183_MONOMER, STHERM_c01820, MetaCyc_GI3Y_182_MONOMER, STHERM_c01810, MetaCyc_GI3Y_181_MONOMER, STHERM_c03680, MetaCyc_GI3Y_368_MONOMER, STHERM_c05910, MetaCyc_GI3Y_591_MONOMER, STHERM_c02970, MetaCyc_GI3Y_297_MONOMER, STHERM_c15820, MetaCyc_GI3Y_1582_MONOMER, MetaCyc_GI3Y_870_MONOMER, MetaCyc_GI3Y_2044_MONOMER